1950469.0 (lanl/friendlyNets): Arginine and proline metabolism
Organism: Bacteroidales bacterium UBA2930
18 reactions and 11 genes.
The model file names no subsystems; reactions are grouped by the subsystem or pathway that their identifiers have in BiGG, VMH, KEGG or MetaCyc, so a group may be only a fragment of its pathway.

1. ATP:L-glutamate 5-phosphotransferase (rxn00179_c0), EC 2.7.2.11
   L-Glutamate + ATP → L-Glutamyl 5-phosphate + ADP  (cytosol)
   Genes: MDA3822493.1

2. L-glutamate-5-semialdehyde:NADP+ 5-oxidoreductase (phosphorylating) (rxn02373_c0), EC 1.2.1.41
   NADPH + H+ + L-Glutamyl 5-phosphate → L-Glutamate5-semialdehyde + NADP + Phosphate  (cytosol)
   Genes: MDA3821546.1 or MDA3824273.1

3. L-glutamate 5-semialdehyde dehydratase (spontaneous) (rxn02374_c0)
   L-Glutamate5-semialdehyde → H2O + H+ + 1-Pyrroline-5-carboxylate  (cytosol)

4. L-Proline:NADP+ 5-oxidoreductase (rxn00931_c0), EC 1.5.1.2
   NADP + L-Proline ⇌ 1-Pyrroline-5-carboxylate + NADPH + 2 H+  (cytosol)
   Genes: MDA3822490.1

5. L-Proline:NAD+ 5-oxidoreductase (rxn00929_c0), EC 1.5.1.2
   NAD + L-Proline ⇌ NADH + 2 H+ + 1-Pyrroline-5-carboxylate  (cytosol)
   Genes: MDA3822490.1

6. L-Ornithine:2-oxo-acid aminotransferase (rxn00467_c0), EC 2.6.1.13
   L-Glutamate + L-Glutamate5-semialdehyde → 2-Oxoglutarate + Ornithine  (cytosol)

7. L-ornithine ammonia-lyase (cyclizing; L-proline-forming) (rxn00471_c0), EC 4.3.1.12
   Ornithine → NH3 + L-Proline  (cytosol)
   Genes: MDA3823944.1

8. N2-Acetyl-L-ornithine amidohydrolase (rxn00469_c0), EC 3.5.1.14, 3.5.1.16
   N-Acetylornithine + H2O ⇌ Acetate + Ornithine  (cytosol)
   Genes: MDA3823618.1

9. N-acetyl-L-citrulline amidohydrolase (rxn15972_c0), EC 3.5.1.16
   N-Acetyl-L-citrulline + H2O ⇌ Acetate + Citrulline  (cytosol)
   Genes: MDA3823618.1

10. L-ornithine carboxy-lyase (putrescine-forming) (rxn00470_c0), EC 4.1.1.17
   Ornithine + H+ → CO2 + Putrescine  (cytosol)

11. carboxyspermidine:NADP+ oxidoreductase (rxn15947_c0), EC 1.5.1.-, 1.5.1.43
   NADPH + H+ + Putrescine + L-Aspartate4-semialdehyde → H2O + NADP + (2S)-2-amino-5-[(3-aminopropyl)amino]pentanoate  (cytosol)

12. carboxyspermidine carboxy-lyase (spermidine-forming) (rxn15949_c0), EC 4.1.1.-, 4.1.1.96
   (2S)-2-amino-5-[(3-aminopropyl)amino]pentanoate + H+ → CO2 + Spermidine  (cytosol)

13. Acetyl-CoA:L-glutamate N-acetyltransferase (rxn00192_c0), EC 2.3.1.1
   Acetyl-CoA + L-Glutamate → N-Acetyl-L-glutamate + CoA + H+  (cytosol)
   Genes: MDA3822043.1

14. L-Arginine iminohydrolase (rxn00395_c0), EC 3.5.3.6
   H2O + L-Arginine → Citrulline + NH3  (cytosol)
   Genes: MDA3823961.1

15. L-arginine carboxy-lyase (agmatine-forming) (rxn00405_c0), EC 4.1.1.19
   L-Arginine + H+ → Agmatine + CO2  (cytosol)
   Genes: MDA3822451.1

16. Agmatine amidinohydrolase (rxn00858_c0), EC 3.5.3.11
   H2O + Agmatine → Urea + Putrescine  (cytosol)
   Genes: MDA3822452.1

17. 4-Aminobutyraldehyde:NAD+ oxidoreductase (rxn01459_c0), EC 1.2.1.3
   4-Aminobutanal + H2O + NADP → GABA + NADPH + 2 H+  (cytosol)
   Genes: MDA3824290.1

18. 4-aminobutanal:NAD+ 1-oxidoreductase (rxn01851_c0), EC 1.2.1.-, 1.2.1.19, 1.2.1.3
   H2O + NAD + 4-Aminobutanal → NADH + 2 H+ + GABA  (cytosol)
   Genes: MDA3824290.1